BiGGr 562_63863: Membrane Lipid Metabolism
Organism: Escherichia coli (genome 562.63863)
29 reactions and 10 genes.
The model file names no subsystems; reactions are grouped by the subsystem or pathway that their identifiers have in BiGG, VMH, KEGG or MetaCyc, so a group may be only a fragment of its pathway.

- oleoyl-CoA(4-) ⇌ trans-2-octadecenoyl-CoA(4-) in the cytosol. 3-cis-2-trans-enoyl-CoA isomerase (EC 5.3.3.8), encoded by AMNPINJH_04529.
- (3S)-3-hydroxyoctadecanoyl-CoA(4-) ⇌ H2O + trans-2-octadecenoyl-CoA(4-) in the cytosol. 3-hydroxyacyl-CoA dehydratase (3-hydroxyoctadecanoyl-CoA) (EC 4.2.1.134, 4.2.1.17), encoded by AMNPINJH_01468 or AMNPINJH_04529.
- (9Z)-myristoleoyl-CoA(4-) ⇌ trans-tetradec-2-enoyl-CoA(4-) in the cytosol. 3-cis-2-trans-enoyl-CoA isomerase (EC 5.3.3.8), encoded by AMNPINJH_04529.
- (S)-3-hydroxytetradecanoyl-CoA(4-) ⇌ H2O + trans-tetradec-2-enoyl-CoA(4-) in the cytosol. 3-hydroxyacyl-CoA dehydratase (3-hydroxytetradecanoyl-CoA) (EC 4.2.1.17, 4.2.1.74), encoded by AMNPINJH_01468 or AMNPINJH_04529.
- palmitoleoyl-CoA(4-) ⇌ (E)-hexadec-2-enoyl-CoA(4-) in the cytosol. 3-cis-2-trans-enoyl-CoA isomerase (EC 5.3.3.8), encoded by AMNPINJH_04529.
- (S)-3-hydroxypalmitoyl-CoA(4-) ⇌ H2O + (E)-hexadec-2-enoyl-CoA(4-) in the cytosol. 3-hydroxyacyl-CoA dehydratase (3-hydroxyhexadecanoyl-CoA) (EC 4.2.1.17, 4.2.1.74), encoded by AMNPINJH_01468 or AMNPINJH_04529.
- (S)-3-hydroxydecanoyl-CoA(4-) ⇌ trans-dec-2-enoyl-CoA(4-) + H2O in the cytosol. 3-hydroxyacyl-CoA dehydratase (3-hydroxydecanoyl-CoA) (EC 4.2.1.17, 4.2.1.74), encoded by AMNPINJH_01468 or AMNPINJH_04529.
- acetyl-CoA(4-) + ATP(4-) + hydrogencarbonate → ADP(3-) + hydron + malonyl-CoA(5-) + phosphate in the cytosol. acetyl-CoA carboxylase (EC 6.4.1.2), encoded by AMNPINJH_01492 and AMNPINJH_00549 and AMNPINJH_00548 and AMNPINJH_03765.
- 3-oxotetradecanoyl-CoA(4-) + hydron + NADH(2-) ⇌ (S)-3-hydroxytetradecanoyl-CoA(4-) + NAD(1-) in the cytosol. 3-hydroxyacyl-CoA dehydrogenase (3-oxotetradecanoyl-CoA) (EC 1.1.1.211, 1.1.1.35), encoded by AMNPINJH_04529 or AMNPINJH_01468.
- 3-oxodecanoyl-CoA(4-) + hydron + NADH(2-) ⇌ (S)-3-hydroxydecanoyl-CoA(4-) + NAD(1-) in the cytosol. 3-hydroxyacyl-CoA dehydrogenase (3-oxodecanoyl-CoA) (EC 1.1.1.211, 1.1.1.35), encoded by AMNPINJH_04529 or AMNPINJH_01468.
- 3-oxolauroyl-CoA(4-) + hydron + NADH(2-) ⇌ (S)-3-hydroxylauroyl-CoA(4-) + NAD(1-) in the cytosol. 3-hydroxyacyl-CoA dehydrogenase (3-oxododecanoyl-CoA) (EC 1.1.1.211, 1.1.1.35), encoded by AMNPINJH_04529 or AMNPINJH_01468.
- (S)-3-hydroxylauroyl-CoA(4-) ⇌ trans-dodec-2-enoyl-CoA(4-) + H2O in the cytosol. 3-hydroxyacyl-CoA dehydratase (3-hydroxydodecanoyl-CoA) (EC 4.2.1.17, 4.2.1.74), encoded by AMNPINJH_01468 or AMNPINJH_04529.
- 3-oxopalmitoyl-CoA(4-) + hydron + NADH(2-) ⇌ (S)-3-hydroxypalmitoyl-CoA(4-) + NAD(1-) in the cytosol. 3-hydroxyacyl-CoA dehydrogenase (3-oxohexadecanoyl-CoA) (EC 1.1.1.211, 1.1.1.35), encoded by AMNPINJH_01468 or AMNPINJH_04529.
- acetoacetyl-CoA(4-) + hydron + NADH(2-) ⇌ (S)-3-hydroxybutanoyl-CoA(4-) + NAD(1-) in the cytosol. 3-hydroxyacyl-CoA dehydrogenase (acetoacetyl-CoA) (EC 1.1.1.35), encoded by AMNPINJH_04529 or AMNPINJH_01468.
- (S)-3-hydroxybutanoyl-CoA(4-) ⇌ crotonoyl-CoA(4-) + H2O in the cytosol. 3-hydroxyacyl-CoA dehydratase (3-hydroxybutanoyl-CoA) (EC 4.2.1.150, 4.2.1.17, 4.2.1.55), encoded by AMNPINJH_01468 or AMNPINJH_04529.
- 3-oxohexanoyl-CoA(4-) + hydron + NADH(2-) ⇌ (S)-3-hydroxyhexanoyl-CoA(4-) + NAD(1-) in the cytosol. 3-hydroxyacyl-CoA dehydrogenase (3-oxohexanoyl-CoA) (EC 1.1.1.211, 1.1.1.35), encoded by AMNPINJH_04529 or AMNPINJH_01468.
- (S)-3-hydroxyhexanoyl-CoA(4-) ⇌ H2O + trans-hex-2-enoyl-CoA(4-) in the cytosol. 3-hydroxyacyl-CoA dehydratase (3-hydroxyhexanoyl-CoA) (EC 4.2.1.17, 4.2.1.74), encoded by AMNPINJH_01468 or AMNPINJH_04529.
- 3-oxooctanoyl-CoA(4-) + hydron + NADH(2-) ⇌ (S)-3-hydroxyoctanoyl-CoA(4-) + NAD(1-) in the cytosol. 3-hydroxyacyl-CoA dehydrogenase (3-oxooctanoyl-CoA) (EC 1.1.1.211, 1.1.1.35), encoded by AMNPINJH_04529 or AMNPINJH_01468.
- (S)-3-hydroxyoctanoyl-CoA(4-) ⇌ H2O + trans-oct-2-enoyl-CoA(4-) in the cytosol. 3-hydroxyacyl-CoA dehydratase (3-hydroxyoctanoyl-CoA) (EC 4.2.1.17, 4.2.1.74), encoded by AMNPINJH_01468 or AMNPINJH_04529.
- 3-oxooctadecanoyl-CoA(4-) + hydron + NADH(2-) ⇌ (3S)-3-hydroxyoctadecanoyl-CoA(4-) + NAD(1-) in the cytosol. 3-hydroxyacyl-CoA dehydrogenase (3-oxooctadecanoyl-CoA), peroxisomal (EC 1.1.1.35), encoded by AMNPINJH_04529 or AMNPINJH_01468.
- acetyl-CoA(4-) + myristoyl-CoA(4-) ⇌ 3-oxopalmitoyl-CoA(4-) + coenzyme A(4-) in the cytosol. acetyl-CoA C-acyltransferase (tetradecanoyl-CoA) (r), encoded by AMNPINJH_01467 or AMNPINJH_04530.
- acetyl-CoA(4-) + butyryl-CoA(4-) ⇌ 3-oxohexanoyl-CoA(4-) + coenzyme A(4-) in the cytosol. acetyl-CoA C-acyltransferase (butanoyl-CoA) (r) (EC 2.3.1.16, 2.3.1.9), encoded by AMNPINJH_01467 or AMNPINJH_04530.
- acetyl-CoA(4-) + hexanoyl-CoA(4-) ⇌ 3-oxooctanoyl-CoA(4-) + coenzyme A(4-) in the cytosol. acetyl-CoA C-acyltransferase (hexanoyl-CoA) (r) (EC 2.3.1.9), encoded by AMNPINJH_01467 or AMNPINJH_04530.
- acetyl-CoA(4-) + octanoyl-CoA(4-) ⇌ 3-oxodecanoyl-CoA(4-) + coenzyme A(4-) in the cytosol. acetyl-CoA C-acyltransferase (octanoyl-CoA) (r) (EC 2.3.1.16, 2.3.1.9), encoded by AMNPINJH_01467 or AMNPINJH_04530.
- acetyl-CoA(4-) + decanoyl-CoA(4-) ⇌ 3-oxolauroyl-CoA(4-) + coenzyme A(4-) in the cytosol. acetyl-CoA C-acyltransferase (decanoyl-CoA) (r) (EC 2.3.1.9), encoded by AMNPINJH_04530 or AMNPINJH_01467.
- acetyl-CoA(4-) + lauroyl-CoA(4-) ⇌ 3-oxotetradecanoyl-CoA(4-) + coenzyme A(4-) in the cytosol. acetyl-CoA C-acyltransferase (dodecanoyl-CoA) (r), encoded by AMNPINJH_01467 or AMNPINJH_04530.
- 2 acetyl-CoA(4-) ⇌ acetoacetyl-CoA(4-) + coenzyme A(4-) in the cytosol. acetyl-CoA C-acetyltransferase (EC 2.3.1.9), encoded by AMNPINJH_01589 or AMNPINJH_01467 or AMNPINJH_04530.
- 3-oxooctadecanoyl-CoA(4-) + coenzyme A(4-) ⇌ acetyl-CoA(4-) + palmitoyl-CoA(4-) in the cytosol. acetyl-CoA acyltransferase (hexadecanoyl-CoA), (r), encoded by AMNPINJH_01467 or AMNPINJH_04530.
- acetyl-CoA(4-) + oxalate(2-) ⇌ acetate + oxalyl-CoA(5-) in the cytosol. acetyl-CoA:oxalate CoA-transferase, encoded by AMNPINJH_01451.

Genes: AMNPINJH_01468, AMNPINJH_04529, AMNPINJH_01492, AMNPINJH_00549, AMNPINJH_00548, AMNPINJH_03765, AMNPINJH_01467, AMNPINJH_04530, AMNPINJH_01589, AMNPINJH_01451